One subsystem of E. coli iJR904 (bioasp/meneco-pp), a genome-scale metabolic model of an organism or community that the file does not name: 11 reactions.
The model file names no subsystems; reactions are grouped by the subsystem or pathway that their identifiers have in BiGG, VMH, KEGG or MetaCyc, so a group may be only a fragment of its pathway.

- cyst-L + H2O → Pyruvate + hcys-L + Ammonium in the cytosol. Cystathionine b-lyase (EC 4.4.1.8), no gene assigned.
- S-Adenosyl-L-methionine + hcys-L → H+ + met-L + S-Adenosyl-L-homocysteine in the cytosol. Homocysteine S-methyltransferase (EC 2.1.1, 2.1.1.10), no gene assigned.
- S-Adenosyl-L-homocysteine + H2O → S-Ribosyl-L-homocysteine + Adenine in the cytosol. S-adenosylhomocysteine nucleosidase (EC 3.2.2.9), no gene assigned.
- ATP C10H12N5O13P3 + H2O + met-L → Diphosphate + Phosphate + S-Adenosyl-L-methionine in the cytosol. Methionine adenosyltransferase (EC 2.5.1.6), no gene assigned.
- Hydrogen peroxide + met-L → metsox-S-L + H2O in the cytosol. Methionine oxidation (spontaneous), no gene assigned.
- metsox-S-L + Reduced thioredoxin → H2O + Oxidized thioredoxin + met-L in the cytosol. L-methionine-S-oxide reductase (EC 1.8.4.13, 1.8.4.14), no gene assigned.
- Hydrogen peroxide + met-L → metsox-R-L + H2O in the cytosol. Methionine oxidation 2 (spontaneous), no gene assigned.
- hcys-L + S-Methyl-L-methionine → H+ + 2 met-L in the cytosol. Homocysteine Methyltransferase (EC 2.1.1.10), no gene assigned.
- 5-Methyltetrahydrofolate + hcys-L → H+ + 5,6,7,8-Tetrahydrofolate + met-L in the cytosol. Methionine synthase (EC 2.1.1.13), no gene assigned.
- 4,5-dihydroxy-2,3-pentanedione → (2R,4S)-2-methyl-2,4-dihydroxydihydrofuran-3-one in the cytosol. 4,5-dihydroxy-2,3-pentanedione cyclization (spontaneous), no gene assigned.
- H2O + (2R,4S)-2-methyl-2,4-dihydroxydihydrofuran-3-one → (2R,4S)-2-methyl-2,3,3,4-tetrahydroxytetrahydrofuran in the cytosol. (2R,4S)-2-methyl-2,3,3,4-tetrahydroxytetrahydrofuran synthesis (spontaneous), no gene assigned.

Subsystem: Methionine Metabolism